359787.11 (emmamglass/PATHGENN): Phenylalanine, tyrosine and tryptophan biosynthesis
Organism: Staphylococcus aureus subsp. aureus JH1
19 reactions and 24 genes.
The model file names no subsystems; reactions are grouped by the subsystem or pathway that their identifiers have in BiGG, VMH, KEGG or MetaCyc, so a group may be only a fragment of its pathway.
The model names genes by KEGG entries, such as msu:MS0133. These are probably homologs, not this organism's own genes.

1. Shikimate 5-Dehydrogenase, EC 1.1.1.25, 1.1.1.282
   Shikimate + NADP <-> 3-Dehydroshikimate + NADPH + H+  (cytosol)
   Genes: msu:MS0133 or puv:PUV_21100 or sau:SA1424

2. 3-DEHYDROQUINATE-DEHYDRATASE-RXN, EC 4.2.1.10
   5-Dehydroquinate <-> H2O + 3-Dehydroshikimate  (cytosol)
   Genes: sau:SA0756 or puv:PUV_21100

3. L-Arogenate hydro-lyase (decarboxylating), EC 4.2.1.51, 4.2.1.91
   Pretyrosine + H+ -> H2O + CO2 + L-Phenylalanine  (cytosol)
   Genes: sau:SA1731 or klw:DA718_06690 or ful:C4N20_13790

4. ATP:shikimate 3-phosphotransferase, EC 2.7.1.71
   ATP + Shikimate <-> ADP + H+ + 3-phosphoshikimate  (cytosol)
   Genes: sau:SA1368

5. 3-Phosphoshikimate 1-Carboxyvinyltransferase, EC 2.5.1.19
   Phosphoenolpyruvate + 3-phosphoshikimate -> 5-O--1-Carboxyvinyl-3-phosphoshikimate + Phosphate  (cytosol)
   Genes: sah:SaurJH1_1552 or een:BBD30_05545

6. Chorismate Synthase, EC 4.2.3.5
   5-O--1-Carboxyvinyl-3-phosphoshikimate -> Phosphate + Chorismate  (cytosol)
   Genes: sau:SA1299

7. Chorismate Mutase, EC 5.4.99.5
   Chorismate -> Prephenate  (cytosol)
   Genes: sax:USA300HOU_1642 or sau:SA1558

8. Prephenate Dehydrogenase, EC 1.3.1.12
   NAD + Prephenate -> p-hydroxyphenylpyruvate + NADH + CO2  (cytosol)
   Genes: sah:SaurJH1_1455

9. Prephenate Dehydratase, EC 4.2.1.51, 4.2.1.91
   H+ + Prephenate -> H2O + CO2 + Phenylpyruvate  (cytosol)
   Genes: sau:SA1731 or klw:DA718_06690 or ful:C4N20_13790

10. L-arogenate:2-oxoglutarate aminotransferase, EC 2.6.1.57, 2.6.1.78
   Oxaloacetate + Pretyrosine <-> L-Aspartate + Prephenate  (cytosol)
   Genes: mdv:C5Q96_00430

11. ANS, EC 4.1.3.27
   L-Glutamine + Chorismate -> Pyruvate + L-Glutamate + H+ + Anthranilate  (cytosol)
   Genes: sau:SA1199 or sau:SA1200

12. ANPRT, EC 2.4.2.18
   Anthranilate + PRPP -> PPi + H+ + N-5-phosphoribosyl-anthranilate  (cytosol)
   Genes: daa:AKL17_1428 or sau:SA1201

13. Pra Isomerase, EC 5.3.1.24
   N-5-phosphoribosyl-anthranilate <-> 1-(2-carboxyphenylamino)-1-deoxyribulose 5-phosphate  (cytosol)
   Genes: sau:SA1203

14. 1-(2-Carboxyphenylamino)-1-deoxy-D-ribulose-5-phosphate, EC 4.1.1.48
   H+ + 1-(2-carboxyphenylamino)-1-deoxyribulose 5-phosphate -> H2O + CO2 + Indoleglycerol phosphate  (cytosol)
   Genes: sau:SA1202

15. (1S,2R)-1-C-(Indol-3-Yl)Glycerol 3-Phosphate D-Glyceraldehyde-3-Phosphate-Lyase, EC 4.1.2.8, 4.2.1.20
   Indoleglycerol phosphate <-> indol + Glyceraldehyde3-phosphate  (cytosol)
   Genes: sau:SA1205 or sau:SA1204

16. L-Serine hydro-lyase (adding indoleglycerol-phosphate), EC 4.2.1.122, 4.2.1.20
   L-Serine + indol -> L-Tryptophan + H2O  (cytosol)
   Genes: sau:SA1205 or sau:SA1204

17. Chorismate Pyruvate-Lyase (Amino-Accepting; Anthranilate-Forming), EC 4.1.3.27
   NH3 + Chorismate -> H2O + Pyruvate + H+ + Anthranilate  (cytosol)
   Genes: sau:SA1199 or sau:SA1200

18. Dahpsyn-Rxn.N, EC 2.5.1.54, 4.1.2.15
   H2O + Phosphoenolpyruvate + D-Erythrose4-phosphate -> Phosphate + DAHP  (cytosol)
   Genes: sau:SA1558

19. 3-Dehydroquinate-Synthase-Rxn.D, EC 4.2.3.4
   DAHP -> Phosphate + 5-Dehydroquinate  (cytosol)
   Genes: sau:SA1298